One subsystem of Thermoanaerobacter sp. X514 SEED model (ModelSEED/ProjectNotebooks), a genome-scale metabolic model of Thermoanaerobacter sp. X514: 6 reactions and 4 genes.

1. ATP:glycerol 3-phosphotransferase, EC 2.7.1.30
   ATP + Glycerol <=> ADP + Glycerol-3-phosphate  (cytosol)
   Genes: peg.995

2. sn-Glycerol-3-phosphate:(acceptor) 2-oxidoreductase, EC 1.1.99.5
   FAD + Glycerol-3-phosphate <=> Glycerone-phosphate + FADH2  (cytosol)
   Genes: peg.996

3. sn-Glycerol-3-phosphate:NADP+ 2-oxidoreductase, EC 1.1.1.94
   NADP + Glycerol-3-phosphate <=> NADPH + H+ + Glycerone-phosphate  (cytosol)
   Genes: peg.1929

4. sn-Glycerol-3-phosphate:NAD+ 2-oxidoreductase, EC 1.1.1.8
   NAD + Glycerol-3-phosphate <=> NADH + H+ + Glycerone-phosphate  (cytosol)
   Genes: peg.1929

5. sn-Glycero-3-phosphoethanolamine glycerophosphohydrolase, EC 3.1.4.2
   H2O + Glycerophosphoethanolamine <=> Glycerol-3-phosphate + Aminoethanol  (cytosol)
   Genes: peg.1370

6. sn-Glycero-3-phosphocholine glycerophosphohydrolase, EC 3.1.4.2
   H2O + Glycerophosphocholine <=> Glycerol-3-phosphate + Choline  (cytosol)
   Genes: peg.1370

Subsystem: Glycerol and Glycerol-3-phosphate Uptake and Utilization